One subsystem of Recon3D (esig626/Metabolic_Networks), a genome-scale metabolic model of Homo sapiens: 35 reactions and 6 genes.

- Cholesta-5,7-Dien-3Beta-Ol <-> Previtamin D3 in the cytosol. Previtamin D3 Formation, no gene assigned. PMID 6281884. This reaction takes place in skin and needs UV 290-305. based on Vitamins, G.F.M. Ball,2004, Blackwell publishing, 1st ed (book) pg.194 IT
- Previtamin D3 <-> Lumisterol 3 in the cytosol. Lumisterol 3 Formation, no gene assigned. PMID 6281884. This reaction takes place in skin and needs UV 290-305. based on Vitamins, G.F.M. Ball,2004, Blackwell publishing, 1st ed (book) pg.194 IT
- Previtamin D3 <-> Tachysterol 3 in the cytosol. Tachysterol 3 Formation (EC 1.8.1.9), no gene assigned. PMID 6281884. This reaction takes place in skin and needs UV 290-305. based on Vitamins, G.F.M. Ball,2004, Blackwell publishing, 1st ed (book) pg.194 IT
- Previtamin D3 <-> Calciol in the cytosol. Vitamin D3 Formation, no gene assigned. PMID 8392061. This reaction takes place in skin and needs body temperature based on Vitamins, G.F.M. Ball,2004, Blackwell publishing, 1st ed (book) pg.194 IT
- Oxygen + H+ + NADPH + Calciol -> H2O + Calcidiol + NADP+ in the cytosol. RE1303C (EC 1.11.1.7), no gene assigned. PMID 7937829.
- Oxygen + H+ + Calcidiol + NADPH -> H2O + NADP+ + 23S,25-Dihydroxyvitamin D3 in the cytosol. RE1308 (EC 1.11.1.7), no gene assigned. PMID 11012668.
- Oxygen + H+ + NADH + 23S,25-Dihydroxyvitamin D3 -> H2O + NAD+ + 23S,25,26-Trihydroxyvitamin D3 in the cytosol. RE1309 (EC 1.11.1.7), no gene assigned. PMID 11012668.
- Oxygen + 23S,25,26-Trihydroxyvitamin D3 -> Hydrogen Peroxide + 25-Hydroxyvitamin D3-26,23-Lactol in the cytosol. RE1310 (EC 3.4.24.16), no gene assigned. PMID 11012668.
- Oxygen + 25-Hydroxyvitamin D3-26,23-Lactol -> Hydrogen Peroxide + 25-Hydroxyvitamin D3-26,23-Lactone in the cytosol. RE1311 (EC 3.4.24.15), no gene assigned. PMID 11012668.
- Oxygen + H+ + Calcidiol + NADPH -> H2O + (24R)-24,25-Dihydroxycalciol + NADP+ in the cytosol. RE2240 (EC 1.14.13.126), no gene assigned. PMID 12466393, 12485911.
- Oxygen + H+ + (24R)-24,25-Dihydroxycalciol + NADH -> H2O + NAD+ + Calcitetrol in the cytosol. Vitamin D3 24-Hydroxylase (EC 1.14.13.126), encoded by CYP24A1.
- Oxygen + H+ + NADPH + Calcitetrol -> 2 H2O + NADP+ + 24-Oxo-1Alpha,25-Dihydroxyvitamin D3 in the cytosol. HMR_2142 (EC 1.14.13.-), encoded by COQ6 or CYP2E1 or CYP4V2.
- Oxygen + H+ + NADPH + 24-Oxo-1Alpha,25-Dihydroxyvitamin D3 -> H2O + NADP+ + 24-Oxo-1Alpha,23,25-Trihydroxyvitamin D3 in the cytosol. RE2975 (EC 1.1.1.35), no gene assigned. PMID 11012668.
- Oxygen + H+ + Calcidiol + NADPH -> H2O + NADP+ + Calcitriol in the cytosol. 1-Alpha Hydroxylation of 25-Hydroxy Vitamin D, encoded by CYP27B1. PMID 15208365, 11158062, 19667168, 14585316. intestine has been shown to be aonther extra renal site for Vit D production. Vit D has potential to check malignancies in the caco-2 cells. 25-hydroxy D3 can also undergo oxidation to produce 1,23 di-hydroxyD3. subcellular localization is mentioned as both mitochondrial and cytosolic. 1,25-dihydroxy-vitamin D helps in maintaining normal epithemium, proliferation and growth and prevents colon cancer (PMID: 19667168, PMID: 14585316).
- Oxygen + H+ + NADPH + Vitamin D2 -> H2O + NADP+ + 25-Hydroxyvitamin D2 in the mitochondrion. Vitamin D-25-Hydroxylase (D2), encoded by CYP27A1. PMID 7690968. based on Vitamins, G.F.M. Ball,2004, Blackwell publishing, 1st ed (book) pg.196 IT
- Oxygen + H+ + NADPH + 25-Hydroxyvitamin D2 -> H2O + 24R,25-Dihyoxyvitamin D2 + NADP+ in the mitochondrion. 24R-Vitamin D-25-Hydroxylase (D2), encoded by CYP24A1. PMID 15358094, 8266831. based on Vitamins, G.F.M. Ball,2004, Blackwell publishing, 1st ed (book) pg.196 IT
- Oxygen + 24R,25-Dihyoxyvitamin D2 + H+ + NADPH -> H2O + 1-Alpha,24R,25-Trihydroxyvitamin D2 + NADP+ in the mitochondrion. 1-Alpha-Vitamin D-24, 25-Hydroxylase (D2), no gene assigned. PMID 6974773.
- Oxygen + H+ + NADPH + 25-Hydroxyvitamin D2 -> H2O + NADP+ + 1-Alpha,25-Dihydroxyvitamin D2 in the mitochondrion. 1-Alpha-Vitamin D-25-Hydroxylase (D2), encoded by CYP27B1. PMID 14671156, 9333115. based on Vitamins, G.F.M. Ball,2004, Blackwell publishing, 1st ed (book) pg.196 IT
- Oxygen + H+ + NADPH + 1-Alpha,25-Dihydroxyvitamin D2 -> H2O + 1-Alpha,24R,25-Trihydroxyvitamin D2 + NADP+ in the mitochondrion. 1-Alpha, 24R, 25-Vitamin D-Hydroxylase (D2), no gene assigned. PMID 6974773.
- Oxygen + H+ + NADPH + Calciol -> H2O + NADP+ + Calcidiol in the mitochondrion. Vitamin D-25-Hydroxylase (D3) (EC 1.14.13.159), encoded by CYP27A1. PMID 7690968. based on Vitamins, G.F.M. Ball,2004, Blackwell publishing, 1st ed (book) pg.196 IT; RE1303M
- Oxygen + H+ + NADPH + Calcidiol -> H2O + NADP+ + (24R)-24,25-Dihydroxycalciol in the mitochondrion. 24R-Vitamin D-25-Hydroxylase (D3) (EC 1.14.13.126), encoded by CYP24A1. PMID 15358094, 8266831. based on Vitamins, G.F.M. Ball,2004, Blackwell publishing, 1st ed (book) pg.196 IT; RE2240M
- Oxygen + H+ + NADPH + (24R)-24,25-Dihydroxycalciol -> H2O + NADP+ + Calcitetrol in the mitochondrion. 1-Alpha-Vitamin D-24, 25-Hydroxylase (D3), no gene assigned. PMID 15574355.
- Oxygen + H+ + NADPH + Calcitetrol -> 2 H2O + NADP+ + 24-Oxo-1Alpha,25-Dihydroxyvitamin D3 in the mitochondrion. HMR_2143 (EC 1.14.13.-), encoded by COQ6 or CYP2E1 or CYP4V2.
- Oxygen + H+ + NADPH + 24-Oxo-1Alpha,25-Dihydroxyvitamin D3 -> H2O + NADP+ + 24-Oxo-1Alpha,23,25-Trihydroxyvitamin D3 in the mitochondrion. RE2975 (EC 1.1.1.35), encoded by CYP24A1. PMID 11012668.
- Oxygen + H+ + (24R)-24,25-Dihydroxycalciol + NADH -> H2O + NAD+ + 23S,25,26-Trihydroxyvitamin D3 in the mitochondrion. RE1309 (EC 3.4.24.16), encoded by CYP24A1. PMID 11012668.
- Oxygen + 23S,25,26-Trihydroxyvitamin D3 -> Hydrogen Peroxide + 25-Hydroxyvitamin D3-26,23-Lactol in the mitochondrion. RE1310 (EC 3.4.24.15), encoded by CYP24A1. PMID 11012668.
- Oxygen + 25-Hydroxyvitamin D3-26,23-Lactol -> Hydrogen Peroxide + 25-Hydroxyvitamin D3-26,23-Lactone in the mitochondrion. RE1311 (EC 5.3.99.5), encoded by CYP24A1. PMID 11012668.
- Oxygen + H+ + (24R)-24,25-Dihydroxycalciol + NADH -> H2O + Calcitetrol + NAD+ in the mitochondrion. Vitamin D3 24-Hydroxylase (EC 1.14.13.126), encoded by CYP24A1.
- Oxygen + H+ + NADPH + Calcidiol -> H2O + NADP+ + Calcitriol in the mitochondrion. 1-Alpha-Vitamin D-25-Hydroxylase (D3), encoded by CYP27B1. PMID 14671156, 9333115. based on Vitamins, G.F.M. Ball,2004, Blackwell publishing, 1st ed (book) pg.196 IT
- Oxygen + H+ + NADPH + Calcitriol -> H2O + NADP+ + Calcitetrol in the mitochondrion. 1-Alpha, 24R, 25-Vitamin D-Hydroxylase (D3), no gene assigned. PMID 15574355.
- Oxygen + H+ + NADPH + Calcidiol -> H2O + NADP+ + 23S,25-Dihydroxyvitamin D3 in the mitochondrion. RE1308 (EC 1.11.1.7), encoded by CYP24A1. PMID 11012668.
- Oxygen + H+ + NADH + 23S,25-Dihydroxyvitamin D3 -> H2O + NAD+ + 23S,25,26-Trihydroxyvitamin D3 in the mitochondrion. HMR_2132 (EC 1.14.13.-), encoded by COQ6 or CYP2E1 or CYP4V2. PMID 11012668.
- Oxygen + NADPH + 24,25,26,27-Tetranor-23-Oxo-Hydroxyvitamin D3 -> H2O + NADP+ + Calcitroic Acid (D3) in the cytosol. RE3144 (EC 2.3.1.16), no gene assigned. PMID 11012668.
- Oxygen + NADPH + 24,25,26,27-Tetranor-23-Oxo-Hydroxyvitamin D3 -> H2O + NADP+ + Calcitroic Acid (D3) in the mitochondrion. RE3144, encoded by CYP24A1. PMID 11012668.
- Cholesta-5,7-Dien-3Beta-Ol -> Calciol in the cytosol. HMR 2114 (EC 1.14.99.9), no gene assigned.

Subsystem: Vitamin D metabolism